Vitamin B6 metabolism in Gardnerella vaginalis
Subsystem of 2702.99 (emmamglass/bacterialvaginosis_interactions), a genome-scale metabolic model of Gardnerella vaginalis. It holds 3 reactions and 2 genes.
The model file names no subsystems; reactions are grouped by the subsystem or pathway that their identifiers have in BiGG, VMH, KEGG or MetaCyc, so a group may be only a fragment of its pathway.
Gene identifiers with a prefix, such as gvg:HMPREF0421_20865, appear to be sequence matches in KEGG and can belong to other species.

1. O-Phospho-4-hydroxy-L-threonine phospho-lyase (adding water), EC 4.2.3.1
   4-(Phosphonooxy)-threonine + H2O → 4-Hydroxy-L-threonine + Phosphate  (cytosol)
   Genes: gvg:HMPREF0421_20865

2. PYRIDOXINE-4-DEHYDROGENASE-RXN, EC 1.1.1.65
   Pyridoxol + NADP ⇌ Pyridoxal + NADPH + H+  (cytosol)
   Genes: gvg:HMPREF0421_20336

3. pyridoxal-5'-phosphate phosphohydrolase, EC 3.1.3.74
   Pyridoxal phosphate + H2O → Pyridoxal + Phosphate  (cytosol)

Genes: gvg:HMPREF0421_20865, gvg:HMPREF0421_20336